Cholesterol metabolism in Escherichia coli KTE122
Subsystem of AGORA2 Escherichia coli KTE122, a genome-scale metabolic model of Escherichia coli KTE122, version 2.01. It holds 4 reactions and 3 genes.

- Dimethylallyl diphosphate + Isopentenyl diphosphate → Geranyl diphosphate + Diphosphate in the cytosol. Dimethylallyltranstransferase (EC 2.5.1.1), encoded by unknown gene and WIK_RS02250 and unknown gene and WIK_RS18325.
- Geranyl diphosphate + Isopentenyl diphosphate → Farnesyl diphosphate + Diphosphate in the cytosol. Geranyltranstransferase (EC 2.5.1.10), encoded by (unknown gene and WIK_RS02250 and unknown gene and WIK_RS18325) or WIK_RS18325.
- Farnesyl diphosphate + Isopentenyl diphosphate → 2-trans,6-trans,10-trans-geranylgeranyl diphosphate(3-) + Diphosphate in the cytosol. Farnesyltranstransferase (EC 2.5.1.29), encoded by WIK_RS02250.
- Farnesyl diphosphate + Isopentenyl diphosphate → Diphosphate + trans,trans,cis-Geranylgeranyl diphosphate in the cytosol. Farnesyltranstransferase (Trans, Trans, Cis-Geranylgeranyl Diphosphate-Generating) (EC 2.5.1.-), encoded by WIK_RS08885.

Genes: WIK_RS02250, WIK_RS18325, WIK_RS08885